One carbon pool by folate in Candidatus Gastranaerophilales bacterium HUM_20
Subsystem of 1916232.0 (lanl/friendlyNets), a genome-scale metabolic model of Candidatus Gastranaerophilales bacterium HUM_20. It holds 5 reactions and 3 genes.
The model file names no subsystems; reactions are grouped by the subsystem or pathway that their identifiers have in BiGG, VMH, KEGG or MetaCyc, so a group may be only a fragment of its pathway.

- 5-Methyltetrahydrofolate + NADP ⇌ 5-10-Methylenetetrahydrofolate + NADPH + H+ in the cytosol. 5-methyltetrahydrofolate:NADP+ oxidoreductase (EC 1.5.1.20), encoded by DAB19488.1.
- NADP + 5-10-Methylenetetrahydrofolate ⇌ 5-10-Methenyltetrahydrofolate + NADPH in the cytosol. 5,10-methylenetetrahydrofolate:NADP+ oxidoreductase (EC 1.5.1.5), encoded by DAB19577.1.
- H2O + 5-10-Methenyltetrahydrofolate ⇌ H+ + 10-Formyltetrahydrofolate in the cytosol. 5,10-Methenyltetrahydrofolate 5-hydrolase(decyclizing) (EC 3.5.4.9), encoded by DAB19577.1.
- H2O + 5-10-Methenyltetrahydrofolate ⇌ 5-Formyltetrahydrofolate + H+ in the cytosol. S-Aminomethyldihydrolipoylprotein:(6S)-tetrahydrofolate aminomethyltransferase (ammonia-forming) (EC 2.1.2.10), encoded by DAB18538.1.
- NADPH + H+ + Dihydrofolate → NADP + Tetrahydrofolate in the cytosol. 5,6,7,8-Tetrahydrofolate:NADP+ oxidoreductase (EC 1.5.1.3), no gene assigned.

Genes: DAB19488.1, DAB19577.1, DAB18538.1